Organism: Bos taurus
Category: Metabolic

## Summary
A triglyceride (TG, triacylglycerol, TAG, or triacylglyceride) is an ester derived from glycerol and three fatty acids. Triglycerides are the main constituents of body fat in humans and other animals, as well as vegetable fat. They are also present in the blood to enable the bidirectional transference of adipose fat and blood glucose from the liver, and are a major component of human skin oils (Wikipedia). De novo biosynthesis of triglycerides is also known as the phosphatidic acid pathway, and it is mainly associated with the liver and adipose tissue. All membrane-localized enzymes are coloured dark green in the image. First, dihydroxyacetone phosphate (or glycerone phosphate) from glycolysis is used by the cytosolic enzyme glycerol-3-phosphate dehydrogenase [NAD(+)] to synthesize sn-glycerol 3-phosphate. Second, the mitochondrial outer membrane enzyme glycerol-3-phosphate acyltransferase esterifies an acyl-group to the sn-1 position of sn-glycerol 3-phosphate to form 1-acyl-sn-glycerol 3-phosphate (lysophosphatidic acid or LPA). The next three steps are localized to the endoplasmic reticulum membrane. The enzyme 1-acyl-sn-glycerol-3-phosphate acyltransferase converts LPA into phosphatidic acid (1,2-diacyl-sn-glycerol 3-phosphate) by esterifying an acyl-group to the sn-2 position of the glycerol backbone. Next, magnesium-dependent phosphatidate phosphatase catalyzes the conversion of phosphatidic acid into diacylglycerol. Last, the enzyme diacylglycerol O-acyltransferase synthesizes triacylglycerol from diacylglycerol and a fatty acyl-CoA.

## Steps
1. NADH + Dihydroxyacetone phosphate + Hydrogen Ion => NAD + Glycerol 3-phosphate; catalyst: Glycerol-3-phosphate dehydrogenase [NAD(+)], cytoplasmic (GPD1)
2. Glycerol 3-phosphate + Stearidonoyl-CoA => Coenzyme A + LPA(18:4(6Z,9Z,12Z,15Z)/0:0); catalyst: Dihydroxyacetone phosphate acyltransferase (GNPAT)
3. Transport: LPA(18:4(6Z,9Z,12Z,15Z)/0:0) [Mitochondrial Outer Membrane] => LPA(18:4(6Z,9Z,12Z,15Z)/0:0) [Endoplasmic Reticulum Membrane]
4. Gondoyl-CoA + LPA(18:4(6Z,9Z,12Z,15Z)/0:0) => Coenzyme A + PA(18:4(6Z,9Z,12Z,15Z)/20:1(11Z)); catalyst: 1-acyl-sn-glycerol-3-phosphate acyltransferase alpha (AGPAT1)
5. Water + PA(18:4(6Z,9Z,12Z,15Z)/20:1(11Z)) => DG(18:4(6Z,9Z,12Z,15Z)/20:1(11Z)/0:0) + Phosphate; catalyst: Lipin 1 (LPIN1)
6. DG(18:4(6Z,9Z,12Z,15Z)/20:1(11Z)/0:0) + Eicosadienoyl-CoA => Coenzyme A + TG(18:4(6Z,9Z,12Z,15Z)/20:1(11Z)/20:2(11Z,14Z)); catalyst: Diacylglycerol O-acyltransferase 1 (DGAT1)

## Linked pathways
Glycolysis via Dihydroxyacetone phosphate

## Proteins
Glycerol-3-phosphate dehydrogenase [NAD(+)], cytoplasmic (GPD1, Q5EA88); Dihydroxyacetone phosphate acyltransferase (GNPAT, A4IF87); Lipin 1 (LPIN1, E1BPE8); Diacylglycerol O-acyltransferase 1 (DGAT1, Q8MK44); 1-acyl-sn-glycerol-3-phosphate acyltransferase alpha (AGPAT1, Q95JH2)

## Metabolites
Coenzyme A; DG(18:4(6Z,9Z,12Z,15Z)/20:1(11Z)/0:0); Dihydroxyacetone phosphate; Eicosadienoyl-CoA; Glycerol 3-phosphate; Gondoyl-CoA; Hydrogen Ion; LPA(18:4(6Z,9Z,12Z,15Z)/0:0); NAD; NADH; PA(18:4(6Z,9Z,12Z,15Z)/20:1(11Z)); Phosphate; Stearidonoyl-CoA; TG(18:4(6Z,9Z,12Z,15Z)/20:1(11Z)/20:2(11Z,14Z)); Water

## References
PMID 8944226

Pathway: De Novo Triacylglycerol Biosynthesis TG(18:4(6Z,9Z,12Z,15Z)/20:1(11Z)/20:2(11Z,14Z)) (SMP0076047, PW077063)